Porphyrin and chlorophyll metabolism in Staphylococcus aureus Bmb9393
Subsystem of 1321369.3 (emmamglass/PATHGENN), a genome-scale metabolic model of Staphylococcus aureus Bmb9393. It holds 22 reactions and 31 genes.
The model file names no subsystems; reactions are grouped by the subsystem or pathway that their identifiers have in BiGG, VMH, KEGG or MetaCyc, so a group may be only a fragment of its pathway.
The model names genes by KEGG entries, such as mbu:Mbur_0865. These are probably homologs, not this organism's own genes.

1. Hydrogenobyrinic-Acid-A,C-Diamide:Cobalt Cobalt-Ligase (Adp-Forming), EC 6.6.1.2
   Co2+ + Hydrogenobyrinate diamide + H2O + ATP <-> Cob(II)yrinate diamide + ADP + Phosphate + 5 H+  (cytosol)
   Genes: mbu:Mbur_0865 or mmx:MmarC6_0756 or meta:Y590_25770

2. RXN-10642, EC 4.1.1.37
   UroporphyrinogenI + 4 H+ -> CoproporphyrinogenI + 4 CO2  (cytosol)
   Genes: sau:SA1652

3. CobT, EC 2.4.2.21
   Dimethylbenzimidazole + Nicotinate ribonucleotide <-> alpha-Ribazole 5'-phosphate + H+ + Niacin  (cytosol)
   Genes: bpsa:BBU_1201

4. alpha-ribazole 5-phosphate phosphatase, EC 3.1.3.73
   H2O + alpha-Ribazole 5'-phosphate -> alpha-Ribazole + Phosphate  (cytosol)
   Genes: mye:AB431_19055 or thep:DYI95_010310

5. precorrin-8X methylmutase, EC 5.4.1.2, 5.4.99.60
   Cobalt-precorrin 8 <-> Cobyrinate + H+  (cytosol)
   Genes: mic:Mic7113_1764

6. Precorrin 8X 11,12-methylmutase, EC 5.4.1.2, 5.4.99.61
   Precorrin 8 + 3 H+ <-> Hydrogenobyrinate  (cytosol)
   Genes: mic:Mic7113_1764

7. S-Adenosyl-L-Methionine:Cobalt-Precorrin-5B (C1)-Methyltransferase, EC 2.1.1.195
   Cobalt-precorrin 5B + S-Adenosyl-L-methionine <-> Cobalt-precorrin 6 + S-Adenosyl-homocysteine + H+  (cytosol)
   Genes: fpa:FPR_29210 or fpr:FP2_02770 or pth:PTH_0951

8. Uroporphyrinogen Methyltransferase, EC 2.1.1.107
   2 S-Adenosyl-L-methionine + UroporphyrinogenIII <-> 2 S-Adenosyl-homocysteine + Precorrin 2 + H+  (cytosol)
   Genes: suk:SAA6008_02439 or vpn:A21D_01517

9. S-Adenosyl-L-methionine:uroporphyrin-III C-methyltransferase, EC 1.3.1.76
   NAD + Precorrin 2 <-> NADH + 2 H+ + Sirohydrochlorin  (cytosol)
   Genes: sar:SAR2697

10. Sirohydrochlorin Ferrochelatase, EC 4.99.1.4
   Sirohydrochlorin + Fe2+ <-> Siroheme + 2 H+  (cytosol)
   Genes: sar:SAR2697

11. Anaerobic Cobalt Chelatase, EC 4.99.1.3
   Co2+ + Sirohydrochlorin <-> Cobalt-precorrin 2 + 2 H+  (cytosol)
   Genes: scar:DWB96_02695 or kal:KALB_1452

12. adenosylcobyric acid synthase (glutamine-hydrolysing), EC 6.3.5.10
   Adenosyl cobyrinate diamide + 4 H2O + 4 ATP + 4 L-Glutamine <-> Adenosylcobyric acid + 4 ADP + 4 Phosphate + 4 L-Glutamate + 4 H+  (cytosol)
   Genes: lmx:LMOSLCC2372_1204

13. Ferroxidase, Iron Ii:Oxygen Oxidoreductase, EC 1.16.3.1
   O2 + 4 H+ + 4 Fe2+ <-> 4 fe3 + 2 H2O  (cytosol)
   Genes: boh:AKI39_23105 or bsol:FSW04_14200

14. (S)-4-Amino-5-oxopentanoate 4,5-aminomutase, EC 5.4.3.8
   L-Glutamate1-semialdehyde <-> 5-Aminolevulinate  (cytosol)
   Genes: sac:SACOL1714 or sac:SACOL1922

15. 5-Aminolevulinate hydro-lyase(adding 5-aminolevulinate and, EC 4.2.1.24
   2 5-Aminolevulinate -> Porphobilinogen + 2 H2O + H+  (cytosol)
   Genes: sau:SA1492

16. (4-[2-carboxyethyl]-3-[carboxymethyl]pyrrol-2-yl)methyltransferase (hydrolysing), EC 2.5.1.61, 4.3.1.8
   H2O + 4 Porphobilinogen -> 4 NH3 + Hydroxymethylbilane  (cytosol)
   Genes: sac:SACOL1717

17. Hydroxymethylbilane hydro-lyase(cyclizing), EC 4.2.1.75
   Hydroxymethylbilane <-> UroporphyrinogenIII + H2O  (cytosol)
   Genes: sam:MW1613 or ial:IALB_0540

18. Uroporphyrinogen Iii Decarboxylase, EC 4.1.1.37
   4 H+ + UroporphyrinogenIII -> 4 CO2 + CoproporphyrinogenIII  (cytosol)
   Genes: sau:SA1652

19. Coproporphyrinogen-Iii:S-Adenosyl-L-Methionine Oxidoreductase(Decarboxylating), EC 1.3.98.3, 1.3.99.22
   2 S-Adenosyl-L-methionine + CoproporphyrinogenIII <-> 2 L-Methionine + ProtoporphyrinogenIX + 2 5'-Deoxyadenosine + 2 CO2  (cytosol)
   Genes: bwh:A9C19_05950 or cbv:U729_50

20. Protoporphyrinogen Oxidase (Ppox), EC 1.3.3.4
   3 O2 + 2 ProtoporphyrinogenIX <-> 6 H2O + 2 Protoporphyrin  (cytosol)
   Genes: saur:SABB_03705

21. FCLT, EC 4.99.1.1
   Protoporphyrin + Fe2+ <-> Heme + 2 H+  (cytosol)
   Genes: sau:SA1651 or soo:FBF35_02515

22. Heme O Biosynthesis, EC 2.5.1.-
   H2O + Heme + Farnesyldiphosphate <-> hemeO + PPi + H+  (cytosol)
   Genes: sah:SaurJH1_1198

Genes: mbu:Mbur_0865, mmx:MmarC6_0756, meta:Y590_25770, sau:SA1492, sam:MW1613, ial:IALB_0540, bwh:A9C19_05950, cbv:U729_50, sau:SA1652, bpsa:BBU_1201, suk:SAA6008_02439, vpn:A21D_01517, mic:Mic7113_1764, mye:AB431_19055, thep:DYI95_010310, sau:SA1651, soo:FBF35_02515, fpa:FPR_29210, fpr:FP2_02770, pth:PTH_0951, sah:SaurJH1_1198, lmx:LMOSLCC2372_1204, sar:SAR2697, boh:AKI39_23105, bsol:FSW04_14200, scar:DWB96_02695, kal:KALB_1452, sac:SACOL1714, sac:SACOL1922, saur:SABB_03705, sac:SACOL1717